Carnitine shuttle in an organism or community that the file does not name
Subsystem of Skeletal Muscle ['T3(81400)'] (ACabbia/tissueModels-distance), a genome-scale metabolic model of an organism or community that the file does not name. It holds 80 reactions and 6 genes.
The model file names no subsystems; reactions are grouped by the subsystem or pathway that their identifiers have in BiGG, VMH, KEGG or MetaCyc, so a group may be only a fragment of its pathway.

reaction | equation | compartment | EC | gene rule | PMID
carnitine O-aceyltransferase, peroxisomal | (R)-carnitine + propionyl-CoA(4-) <-> coenzyme A(4-) + O-propanoylcarnitine | peroxisome | - | HGNC:2342 | -
transport into the cytosol from peroxisome (carnitine) | O-propanoylcarnitine [peroxisome] -> O-propanoylcarnitine [cytoplasm] | several | - | - | -
transport into the mitochondria from cytosol (carnitine) | O-propanoylcarnitine [cytoplasm] -> O-propanoylcarnitine [mitochondrion] | several | - | HGNC:1421 | -
carnitine O-aceyltransferase, mitochondrial | coenzyme A(4-) + O-propanoylcarnitine <-> (R)-carnitine + propionyl-CoA(4-) | mitochondrion | - | HGNC:2342 | -
2,6 dimethylheptanoly CoA carnitine transferase | coenzyme A(4-) + 2,6 dimethylheptanoyl carnitine <-> (R)-carnitine + 2,6-dimethylheptanoyl-CoA(4-) | mitochondrion | - | - | -
carnitine/acylcarnitine translocase | arachidyl carnitine [cytoplasm] + (R)-carnitine [mitochondrion] -> arachidyl carnitine [mitochondrion] + (R)-carnitine [cytoplasm] | several | - | HGNC:1421 | -
carnitine acyltransferase II | arachidyl carnitine + coenzyme A(4-) -> icosanoyl-CoA + (R)-carnitine | mitochondrion | - | HGNC:2330 | -
carnitine/acylcarnitine translocase | (R)-carnitine [mitochondrion] + O-palmitoyl-L-carnitine [cytoplasm] -> (R)-carnitine [cytoplasm] + O-palmitoyl-L-carnitine [mitochondrion] | several | - | HGNC:1421 | -
carnitine O-palmitoyltransferase | (7Z,10Z,13Z,16Z)-docosatetraenoyl-CoA(4-) + (R)-carnitine -> Adrenyl carnitine + coenzyme A(4-) | cytoplasm | - | HGNC:18540 or HGNC:2328 or HGNC:2329 | -
transport into the mitochondria (carnitine) | Adrenyl carnitine [cytoplasm] -> Adrenyl carnitine [mitochondrion] | several | - | HGNC:1421 | -
carnitine transferase | Adrenyl carnitine + coenzyme A(4-) -> (7Z,10Z,13Z,16Z)-docosatetraenoyl-CoA(4-) + (R)-carnitine | mitochondrion | - | HGNC:2330 | -
carnitine/acylcarnitine translocase | (R)-carnitine [mitochondrion] + stearoylcarnitine [cytoplasm] -> (R)-carnitine [cytoplasm] + stearoylcarnitine [mitochondrion] | several | - | HGNC:1421 | -
carnitine acyltransferase I | icosanoyl-CoA + (R)-carnitine -> arachidyl carnitine + coenzyme A(4-) | cytoplasm | - | HGNC:18540 or HGNC:2328 or HGNC:2329 | -
carnitine O-acetyltransferase | acetyl-CoA(4-) + (R)-carnitine <-> O-acetyl-L-carnitine + coenzyme A(4-) | cytoplasm | 2.3.1.7 | HGNC:2342 | -
DMNONCOACRNCPT1 | (R)-carnitine + 4,8 dimethylnonanoyl-CoA <-> coenzyme A(4-) + O-(4,8-dimethylnonanoyl)carnitine | cytoplasm | - | - | -
4,8 dimethylnonanoyl carnitine transport (mitochondria) | O-(4,8-dimethylnonanoyl)carnitine [cytoplasm] <-> O-(4,8-dimethylnonanoyl)carnitine [mitochondrion] | several | - | - | -
carnitine acyltransferase I | (R)-carnitine + palmitoyl-CoA(4-) -> coenzyme A(4-) + O-palmitoyl-L-carnitine | cytoplasm | 2.3.1.21 | HGNC:18540 or HGNC:2328 or HGNC:2329 | -
production of palmitoleoylcarnitine | (R)-carnitine + (E)-hexadec-2-enoyl-CoA(4-) -> coenzyme A(4-) + O-palmitoleoylcarnitine | cytoplasm | - | HGNC:18540 or HGNC:2328 or HGNC:2329 | -
C161 transport into the mitochondria | O-palmitoleoylcarnitine [cytoplasm] -> O-palmitoleoylcarnitine [mitochondrion] | several | - | HGNC:1421 | -
transport of Hexadecenoyl-CoA into mitochondrial matrix | coenzyme A(4-) + O-palmitoleoylcarnitine -> (R)-carnitine + (E)-hexadec-2-enoyl-CoA(4-) | mitochondrion | - | HGNC:2330 | -
carnitine/acylcarnitine translocase | (R)-carnitine [mitochondrion] + O-tetradecanoyl-L-carnitine [cytoplasm] -> (R)-carnitine [cytoplasm] + O-tetradecanoyl-L-carnitine [mitochondrion] | several | - | HGNC:1421 | -
carnitine O-palmitoyltransferase | (R)-carnitine + (E)-hexadec-2-enoyl-CoA(4-) -> coenzyme A(4-) + trans-Hexadec-2-enoyl carnitine | cytoplasm | - | HGNC:18540 or HGNC:2328 or HGNC:2329 | -
C161 transport into the mitochondria | trans-Hexadec-2-enoyl carnitine [cytoplasm] -> trans-Hexadec-2-enoyl carnitine [mitochondrion] | several | - | HGNC:1421 | -
C161 transport into the mitochondria | coenzyme A(4-) + trans-Hexadec-2-enoyl carnitine -> (R)-carnitine + (E)-hexadec-2-enoyl-CoA(4-) | mitochondrion | - | HGNC:2330 | -
carnitine acyltransferase I | (R)-carnitine + stearoyl-CoA(4-) -> coenzyme A(4-) + stearoylcarnitine | cytoplasm | - | HGNC:18540 or HGNC:2328 or HGNC:2329 | -
transport of Octadecenoyl-CoA into mitochondrial matrix | (R)-carnitine + oleoyl-CoA(4-) -> coenzyme A(4-) + (9E)-octadec-9-enoylcarnitine | cytoplasm | - | HGNC:18540 or HGNC:2329 or HGNC:2328 or HGNC:2329 or HGNC:2329 or HGNC:2329 | -
transport into the mitochondria (carnitine) | (9E)-octadec-9-enoylcarnitine [cytoplasm] -> (9E)-octadec-9-enoylcarnitine [mitochondrion] | several | - | HGNC:1421 | -
transport of Octadecenoyl-CoA into mitochondrial matrix | coenzyme A(4-) + (9E)-octadec-9-enoylcarnitine -> (R)-carnitine + oleoyl-CoA(4-) | mitochondrion | - | HGNC:2330 | -
carnitine transferase | coenzyme A(4-) + (9E)-octadec-9-enoylcarnitine -> (R)-carnitine + trans-2-octadecenoyl-CoA | mitochondrion | - | HGNC:2330 | -
carnitine C20:4 transferase | arachidonoyl-CoA(4-) + (R)-carnitine -> C20:4 carnitine + coenzyme A(4-) | cytoplasm | - | HGNC:18540 or HGNC:2328 or HGNC:2329 | -
arachidonic acid transport into the mitochondria | C20:4 carnitine [cytoplasm] -> C20:4 carnitine [mitochondrion] | several | - | HGNC:1421 | -
arachidonic acid transport into the mitochondria | C20:4 carnitine + coenzyme A(4-) -> arachidonoyl-CoA(4-) + (R)-carnitine | mitochondrion | - | HGNC:2330 | -
carnitine C22:6 transferase | docosahexaenoyl-CoA(4-) + (R)-carnitine -> cervonyl carnitine + coenzyme A(4-) | cytoplasm | - | HGNC:18540 or HGNC:2328 or HGNC:2329 | -
C226 transport into the mitochondria | cervonyl carnitine [cytoplasm] -> cervonyl carnitine [mitochondrion] | several | - | - | -
C226 transport into the mitochondria | cervonyl carnitine + coenzyme A(4-) -> docosahexaenoyl-CoA(4-) + (R)-carnitine | mitochondrion | - | HGNC:2330 | -
carnitine O-palmitoyltransferase | (R)-carnitine + docosa-4,7,10,13,16-pentaenoyl coenzyme A -> coenzyme A(4-) + docosa-4,7,10,13,16-pentaenoyl carnitine | cytoplasm | - | HGNC:18540 or HGNC:2328 or HGNC:2329 | -
transport into the mitochondria (carnitine) | docosa-4,7,10,13,16-pentaenoyl carnitine [cytoplasm] -> docosa-4,7,10,13,16-pentaenoyl carnitine [mitochondrion] | several | - | HGNC:1421 | -
carnitine transferase | coenzyme A(4-) + docosa-4,7,10,13,16-pentaenoyl carnitine -> (R)-carnitine + docosa-4,7,10,13,16-pentaenoyl coenzyme A | mitochondrion | - | HGNC:2330 | -
carnitine O-palmitoyltransferase | (R)-carnitine + all-cis-icosa-8,11,14-trienoyl-CoA -> coenzyme A(4-) + dihomo-gamma-linolenyl carnitine | cytoplasm | - | HGNC:18540 or HGNC:2328 or HGNC:2329 | -
transport into the mitochondria (carnitine) | dihomo-gamma-linolenyl carnitine [cytoplasm] -> dihomo-gamma-linolenyl carnitine [mitochondrion] | several | - | HGNC:1421 | -
carnitine transferase | coenzyme A(4-) + dihomo-gamma-linolenyl carnitine -> (R)-carnitine + all-cis-icosa-8,11,14-trienoyl-CoA | mitochondrion | - | HGNC:2330 | -
carnitine O-palmitoyltransferase | (R)-carnitine + (8Z,11Z,14Z,17Z)-icosatetraenoyl-CoA(4-) -> coenzyme A(4-) + Eicosatetranoyl carnitine | cytoplasm | - | HGNC:18540 or HGNC:2328 or HGNC:2329 | -
transport into the mitochondria (carnitine) | Eicosatetranoyl carnitine [cytoplasm] -> Eicosatetranoyl carnitine [mitochondrion] | several | - | HGNC:1421 | -
carnitine transferase | coenzyme A(4-) + Eicosatetranoyl carnitine -> (R)-carnitine + (8Z,11Z,14Z,17Z)-icosatetraenoyl-CoA(4-) | mitochondrion | - | HGNC:2330 | -
carnitine O-palmitoyltransferase | (R)-carnitine + trans-2-octadecenoyl-CoA -> coenzyme A(4-) + (9E)-octadec-9-enoylcarnitine | cytoplasm | - | HGNC:18540 or HGNC:2328 or HGNC:2329 | -
carnitine fatty-acyl transferase | (R)-carnitine + heptadecanoyl coa -> coenzyme A(4-) + heptadecanoyl carnitine | cytoplasm | - | HGNC:18540 or HGNC:2328 or HGNC:2329 | -
heptadecanoate transport into the mitochondria | heptadecanoyl carnitine [cytoplasm] -> heptadecanoyl carnitine [mitochondrion] | several | - | HGNC:1421 | -
heptadecanoate transport into the mitochondria | coenzyme A(4-) + heptadecanoyl carnitine -> (R)-carnitine + heptadecanoyl coa | mitochondrion | - | HGNC:2330 | -
carnitine O-palmitoyltransferase | (R)-carnitine + linoelaidyl coenzyme A -> coenzyme A(4-) + O-linoelaidylcarnitine | cytoplasm | - | HGNC:18540 or HGNC:2328 or HGNC:2329 | -
transport into the mitochondria (carnitine) | O-linoelaidylcarnitine [cytoplasm] -> O-linoelaidylcarnitine [mitochondrion] | several | - | HGNC:1421 | -
carnitine transferase | coenzyme A(4-) + O-linoelaidylcarnitine -> (R)-carnitine + linoelaidyl coenzyme A | mitochondrion | - | HGNC:2330 | -
carnitine O-palmitoyltransferase | (R)-carnitine + linoleoyl-CoA -> coenzyme A(4-) + O-linoleoylcarnitine | cytoplasm | - | HGNC:18540 or HGNC:2328 or HGNC:2329 | -
transport into the mitochondria (carnitine) | O-linoleoylcarnitine [cytoplasm] -> O-linoleoylcarnitine [mitochondrion] | several | - | - | -
carnitine transferase | coenzyme A(4-) + O-linoleoylcarnitine -> (R)-carnitine + linoleoyl-CoA | mitochondrion | - | HGNC:2330 | -
carnitine O-palmitoyltransferase | (R)-carnitine + alpha-linolenoyl-CoA -> coenzyme A(4-) + alpha-linolenyl carnitine | cytoplasm | - | HGNC:18540 or HGNC:2328 or HGNC:2329 | -
transport into the mitochondria (carnitine) | alpha-linolenyl carnitine [cytoplasm] -> alpha-linolenyl carnitine [mitochondrion] | several | - | HGNC:1421 | -
carnitine transferase | coenzyme A(4-) + alpha-linolenyl carnitine -> (R)-carnitine + alpha-linolenoyl-CoA | mitochondrion | - | HGNC:2330 | -
carnitine O-palmitoyltransferase | (R)-carnitine + gamma-linolenoyl-CoA(4-) -> coenzyme A(4-) + gamma-linolenyl carnitine | cytoplasm | - | HGNC:18540 or HGNC:2328 or HGNC:2329 | -
transport into the mitochondria (carnitine) | gamma-linolenyl carnitine [cytoplasm] -> gamma-linolenyl carnitine [mitochondrion] | several | - | HGNC:1421 | -
carnitine transferase | coenzyme A(4-) + gamma-linolenyl carnitine -> (R)-carnitine + gamma-linolenoyl-CoA(4-) | mitochondrion | - | HGNC:2330 | -
carnitine fatty-acyl transferase | (R)-carnitine + pentadecanoyl Coenzyme A -> coenzyme A(4-) + pendtadenoyl carnitine | cytoplasm | - | HGNC:18540 or HGNC:2328 or HGNC:2329 | -
pentadecanoate transport into the mitochondria | pendtadenoyl carnitine [cytoplasm] -> pendtadenoyl carnitine [mitochondrion] | several | - | HGNC:1421 | -
pentadecanoate transport into the mitochondria | coenzyme A(4-) + pendtadenoyl carnitine -> (R)-carnitine + pentadecanoyl Coenzyme A | mitochondrion | - | HGNC:2330 | -
carnitine fatty-acyl transferase | fatty acyl-CoA + (R)-carnitine -> O-acyl-L-carnitine + coenzyme A(4-) + 4 H+ | cytoplasm | - | HGNC:18540 or HGNC:2328 or HGNC:2329 | -
R group transport into the mitochondria | O-acyl-L-carnitine [cytoplasm] -> O-acyl-L-carnitine [mitochondrion] | several | - | HGNC:1421 | -
R group transport into the mitochondria | O-acyl-L-carnitine + coenzyme A(4-) + 4 H+ -> fatty acyl-CoA + (R)-carnitine | mitochondrion | - | HGNC:2330 | -
carnitine O-palmitoyltransferase | (R)-carnitine + (6Z,9Z,12Z,15Z)-octadecatetraenoyl-CoA(4-) -> coenzyme A(4-) + stearidonyl carnitine | cytoplasm | - | HGNC:18540 or HGNC:2328 or HGNC:2329 | -
transport into the mitochondria (carnitine) | stearidonyl carnitine [cytoplasm] -> stearidonyl carnitine [mitochondrion] | several | - | HGNC:1421 | -
carnitine transferase | coenzyme A(4-) + stearidonyl carnitine -> (R)-carnitine + (6Z,9Z,12Z,15Z)-octadecatetraenoyl-CoA(4-) | mitochondrion | - | HGNC:2330 | -
carnitine O-palmitoyltransferase | (R)-carnitine + (5Z,8Z,11Z,14Z,17Z)-icosapentaenoyl-CoA(4-) -> coenzyme A(4-) + Timnodonyl carnitine | cytoplasm | - | HGNC:18540 or HGNC:2328 or HGNC:2329 | -
transport into the mitochondria (carnitine) | Timnodonyl carnitine [cytoplasm] -> Timnodonyl carnitine [mitochondrion] | several | - | HGNC:1421 | -
carnitine transferase | coenzyme A(4-) + Timnodonyl carnitine -> (R)-carnitine + (5Z,8Z,11Z,14Z,17Z)-icosapentaenoyl-CoA(4-) | mitochondrion | - | HGNC:2330 | -
carnitine acyltransferase I | (R)-carnitine + myristoyl-CoA(4-) -> coenzyme A(4-) + O-tetradecanoyl-L-carnitine | cytoplasm | - | HGNC:18540 or HGNC:2328 or HGNC:2329 | -
carnitine O-palmitoyltransferase | (R)-carnitine + (11E)-octadecenoyl-CoA(4-) -> coenzyme A(4-) + (R)-oleoylcarnitine | cytoplasm | - | HGNC:18540 or HGNC:2328 or HGNC:2329 | -
transport into the mitochondria (carnitine) | (R)-oleoylcarnitine [cytoplasm] -> (R)-oleoylcarnitine [mitochondrion] | several | - | HGNC:1421 | -
carnitine transferase | coenzyme A(4-) + (R)-oleoylcarnitine -> (R)-carnitine + (11E)-octadecenoyl-CoA(4-) | mitochondrion | - | HGNC:2330 | -
carnitine acyltransferase II | coenzyme A(4-) + O-tetradecanoyl-L-carnitine -> (R)-carnitine + myristoyl-CoA(4-) | mitochondrion | - | HGNC:2330 | -
carnitine acyltransferase II | coenzyme A(4-) + stearoylcarnitine -> (R)-carnitine + stearoyl-CoA(4-) | mitochondrion | - | HGNC:2330 | -
carnitine acyltransferase II | coenzyme A(4-) + O-palmitoyl-L-carnitine -> (R)-carnitine + palmitoyl-CoA(4-) | mitochondrion | 2.3.1.21 | HGNC:2330 | -
2,6 dimethylheptanoyl crn transport | 2,6 dimethylheptanoyl carnitine [cytoplasm] <-> 2,6 dimethylheptanoyl carnitine [mitochondrion] | several | - | - | -

Genes: HGNC:18540, HGNC:2328, HGNC:2329, HGNC:2330, HGNC:2342, HGNC:1421